4-ethylphenol degradation (anaerobic) in an organism or community that the file does not name
Subsystem of Mada85 (Talon-Jost/SynCom), a genome-scale metabolic model of an organism or community that the file does not name. It holds 19 reactions and 2 genes.

1. Succinyl-CoA:acetyl-CoA C-acyltransferase, EC 2.3.1.9, 2.3.1.16
   CoA + 3-Oxoadipyl-CoA → Acetyl-CoA + Succinyl-CoA  (cytosol)
   Genes: gnl_DSMZ_unitig_0_quiver_consensus_1499749_1501008 or gnl_DSMZ_unitig_0_quiver_consensus_2292460_2293506
   KEGG R00829; MetaNetX MNXR94967

2. acetyl-CoA:propanoyl-CoA 2-C-acetyltransferase, EC 2.3.1.9, 2.3.1.16
   Acetyl-CoA + Propionyl-CoA ⇌ CoA + 2-Methylacetoacetyl-CoA  (cytosol)
   Genes: gnl_DSMZ_unitig_0_quiver_consensus_1499749_1501008 or gnl_DSMZ_unitig_0_quiver_consensus_2292460_2293506
   KEGG R00927; MetaNetX MNXR95195

3. butanoyl-CoA:acetyl-CoA C-butanoyltransferase, EC 2.3.1.9, 2.3.1.16
   Acetyl-CoA + Butyryl-CoA ⇌ CoA + 3-Oxohexanoyl-CoA  (cytosol)
   Genes: gnl_DSMZ_unitig_0_quiver_consensus_1499749_1501008 or gnl_DSMZ_unitig_0_quiver_consensus_2292460_2293506
   KEGG R01177; MetaNetX MNXR95196

4. Octanoyl-CoA:acetyl-CoA C-acyltransferase, EC 2.3.1.9, 2.3.1.16
   Acetyl-CoA + Octanoyl-CoA ⇌ CoA + 3-Oxodecanoyl-CoA  (cytosol)
   Genes: gnl_DSMZ_unitig_0_quiver_consensus_1499749_1501008 or gnl_DSMZ_unitig_0_quiver_consensus_2292460_2293506
   KEGG R03778; MetaNetX MNXR95198

5. myristoyl-CoA:acetylCoA C-myristoyltransferase, EC 2.3.1.9, 2.3.1.16
   Acetyl-CoA + Myristoyl-CoA ⇌ CoA + 3-Oxopalmitoyl-CoA  (cytosol)
   Genes: gnl_DSMZ_unitig_0_quiver_consensus_1499749_1501008 or gnl_DSMZ_unitig_0_quiver_consensus_2292460_2293506
   KEGG R03991; MetaNetX MNXR95203

6. Decanoyl-CoA:acetyl-CoA C-acyltransferase, EC 2.3.1.9, 2.3.1.16
   Acetyl-CoA + Decanoyl-CoA ⇌ CoA + 3-Oxododecanoyl-CoA  (cytosol)
   Genes: gnl_DSMZ_unitig_0_quiver_consensus_1499749_1501008 or gnl_DSMZ_unitig_0_quiver_consensus_2292460_2293506
   KEGG R04742; MetaNetX MNXR95200

7. Hexanoyl-CoA:acetyl-CoA C-acyltransferase, EC 2.3.1.9, 2.3.1.16
   Acetyl-CoA + Hexanoyl-CoA ⇌ CoA + 3-Oxooctanoyl-CoA  (cytosol)
   Genes: gnl_DSMZ_unitig_0_quiver_consensus_1499749_1501008 or gnl_DSMZ_unitig_0_quiver_consensus_2292460_2293506
   KEGG R04747; MetaNetX MNXR109092

8. rxn03796, EC 2.3.1.9, 2.3.1.16
   CoA + Benzoyl acetyl-CoA ⇌ H+ + Acetyl-CoA + Benzoyl-CoA  (cytosol)
   Genes: gnl_DSMZ_unitig_0_quiver_consensus_1499749_1501008 or gnl_DSMZ_unitig_0_quiver_consensus_2292460_2293506
   KEGG R05506; MetaNetX MNXR109642

9. Acyl-CoA:acetyl-CoA C-acyltransferase, EC 2.3.1.9, 2.3.1.16
   Acetyl-CoA + Acyl-CoA ⇌ CoA + 3-Oxoacyl-CoA  (cytosol)
   Genes: gnl_DSMZ_unitig_0_quiver_consensus_1499749_1501008 or gnl_DSMZ_unitig_0_quiver_consensus_2292460_2293506
   KEGG R00391; MetaNetX MNXR100928

10. Lauroyl-CoA:acetyl-CoA C-acyltransferase, EC 2.3.1.9, 2.3.1.16
   Acetyl-CoA + Lauroyl-CoA ⇌ CoA + 3-Oxotetradecanoyl-CoA  (cytosol)
   Genes: gnl_DSMZ_unitig_0_quiver_consensus_1499749_1501008 or gnl_DSMZ_unitig_0_quiver_consensus_2292460_2293506
   KEGG R03858; MetaNetX MNXR95201

11. rxn07681, EC 2.3.1.9, 2.3.1.16
   Acetyl-CoA + OPC6-CoA ⇌ CoA + 3-Oxo-OPC8-CoA  (cytosol)
   Genes: gnl_DSMZ_unitig_0_quiver_consensus_1499749_1501008 or gnl_DSMZ_unitig_0_quiver_consensus_2292460_2293506
   KEGG R07891; MetaNetX MNXR111474

12. rxn07685, EC 2.3.1.9, 2.3.1.16
   Acetyl-CoA + OPC4-CoA ⇌ CoA + 3-Oxo-OPC6-CoA  (cytosol)
   Genes: gnl_DSMZ_unitig_0_quiver_consensus_1499749_1501008 or gnl_DSMZ_unitig_0_quiver_consensus_2292460_2293506
   KEGG R07895; MetaNetX MNXR111478

13. rxn07689, EC 2.3.1.9, 2.3.1.16
   Acetyl-CoA + (+)-7-Isojasmonic acid CoA ⇌ CoA + 3-Oxo-OPC4-CoA  (cytosol)
   Genes: gnl_DSMZ_unitig_0_quiver_consensus_1499749_1501008 or gnl_DSMZ_unitig_0_quiver_consensus_2292460_2293506
   KEGG R07899; MetaNetX MNXR111482

14. rxn07727, EC 2.3.1.9, 2.3.1.16
   Acetyl-CoA + (4Z,7Z,10Z,13Z,16Z,19Z)-Docosahexaenoyl-CoA ⇌ CoA + (6Z,9Z,12Z,15Z,18Z,21Z)-3-Oxotetracosahexa-6,9,12,15,18,21-enoyl-CoA  (cytosol)
   Genes: gnl_DSMZ_unitig_0_quiver_consensus_1499749_1501008 or gnl_DSMZ_unitig_0_quiver_consensus_2292460_2293506
   KEGG R07937; MetaNetX MNXR111520

15. rxn07743, EC 2.3.1.9, 2.3.1.16
   Acetyl-CoA + (4Z,7Z,10Z,13Z,16Z)-Docosapentaenoyl-CoA ⇌ CoA + (6Z,9Z,12Z,15Z,18Z)-3-Oxotetracosapenta-6,9,12,15,18-enoyl-CoA  (cytosol)
   Genes: gnl_DSMZ_unitig_0_quiver_consensus_1499749_1501008 or gnl_DSMZ_unitig_0_quiver_consensus_2292460_2293506
   KEGG R07953; MetaNetX MNXR111536

16. 7-methyl-3-oxo-6-octenoyl-CoA:acetyl-CoA C-acyltransferase, EC 2.3.1.9, 2.3.1.16
   CoA + 7-Methyl-3-oxo-6-octenoyl-CoA ⇌ Acetyl-CoA + 5-Methylhex-4-enoyl-CoA  (cytosol)
   Genes: gnl_DSMZ_unitig_0_quiver_consensus_1499749_1501008 or gnl_DSMZ_unitig_0_quiver_consensus_2292460_2293506
   KEGG R08091; MetaNetX MNXR111670

17. 3-methylcrotonyl-CoA:acetyl-CoA C-acyltransferase, EC 2.3.1.9, 2.3.1.16
   CoA + 5-Methyl-3-oxo-4-hexenoyl-CoA ⇌ H+ + Acetyl-CoA + Dimethylacryloyl-CoA  (cytosol)
   Genes: gnl_DSMZ_unitig_0_quiver_consensus_1499749_1501008 or gnl_DSMZ_unitig_0_quiver_consensus_2292460_2293506
   KEGG R08095; MetaNetX MNXR111674

18. acetyl-CoA C-acyltransferase, putative / 3-ketoacyl-CoA thiolase, putative, EC 2.3.1.9, 2.3.1.16
   CoA + 3alpha,7alpha-Dihydroxy-5beta-24-oxocholestanoyl-CoA → Propionyl-CoA + Chenodeoxyglycocholoyl-CoA  (cytosol)
   Genes: gnl_DSMZ_unitig_0_quiver_consensus_1499749_1501008 or gnl_DSMZ_unitig_0_quiver_consensus_2292460_2293506

19. 3-ketoacyl-CoA thiolase, EC 2.3.1.9, 2.3.1.16
   CoA + 3-Oxostearoyl-CoA → H+ + Acetyl-CoA + Palmitoyl-CoA  (cytosol)
   Genes: gnl_DSMZ_unitig_0_quiver_consensus_1499749_1501008 or gnl_DSMZ_unitig_0_quiver_consensus_2292460_2293506

Genes: gnl_DSMZ_unitig_0_quiver_consensus_1499749_1501008, gnl_DSMZ_unitig_0_quiver_consensus_2292460_2293506